Exchange and demand reactions in an organism or community that the file does not name
Subsystem of Draft_meliloti_refined_model (diCenzo-GC/Tn-Core), a genome-scale metabolic model of an organism or community that the file does not name. It holds 100 reactions.

Boundary reactions, extracellular space, both ways: H+; H2O; Ca2+; Cu2+; NH3; Phosphate; Zn2+; fe3; Mg; K+; Thiamin; Sulfate; Na+; Mn2+; Co2+; BIOT; O2; D-Glucose; Cl-.
Boundary reactions, extracellular space, leaves the system: Fumarate; Nitrite; Succinate; L-methionine R-oxide; Pb; Xylose; L-alanylglycine; ala-L-Thr-L; PPi; ala-L-glu-L; Cd2+; Cbl; L-Lysine; Cadaverine; Glycerol-3-phosphate; Ubiquinone-8; Ubiquinol-8; L-Leucine; Cys-Gly; L-Arginine; Ornithine; hexanesulfonate; Gly-Met; L-Methionine; L-Histidine; ala-L-asp-L; ethanesulfonate; Taurine; Gly-Phe; Spermidine; D-Methionine; Gly-Cys; Putrescine; XAN; Gly-Gln; Allantoin; Phenylpropanoate; L-Arabinose; Amylotriose; Citrate; Vitamin B12r; Cytosine; Thyminose; Maltose; Isethionate; butanesulfonate; BET; L-Malate; Gly-Tyr; L-Proline; L-Methionine S-oxide; Hg2+; Ala-Leu; L-Cysteate; gly-asp-L; Fe(III)dicitrate; Nitrate; MOPS; D-Ribose; HYXN; Sulfoacetate; gly-pro-L; H2S2O3; Maltohexaose; Gly-Leu; L-Isoleucine; Vitamin B12; Choline; L-Aspartate; gly-glu-L; methanesulfonate; Ala-Gln; Uracil; met-L-ala-L; L-Valine; gly-asn-L; Ala-His; CO2; 4-Hydroxy-benzylalcohol.
Boundary reactions, cytosol, leaves the system: glycogen(n-1); Biomass.